One subsystem of Lactobacillus kunkeei strain MP2 (Tjmoutinho/Lactobacillus), a genome-scale metabolic model of Apilactobacillus kunkeei: 3 reactions and 3 genes.
The model file names no subsystems; reactions are grouped by the subsystem or pathway that their identifiers have in BiGG, VMH, KEGG or MetaCyc, so a group may be only a fragment of its pathway.

- NAD + 4-Hydroxy-5-phenyltetrahydro-1,3-oxazin-2-one <-> NADH + H+ + 5-Phenyl-1,3-oxazinane-2,4-dione in the cytosol. 4-hydroxy-5-phenyltetrahydro-1,3-oxazin-2-one:NAD+ oxidoreductase (EC 1.1.1.1), encoded by 148814_._16_._peg_._400 or 148814_._16_._peg_._608 or 148814_._16_._peg_._925.
- NADH + H+ + Aldophosphamide <-> NAD + Alcophosphamide in the cytosol. alcophosphamide:NAD+ oxidoreductase (EC 1.1.1.1), encoded by 148814_._16_._peg_._400 or 148814_._16_._peg_._608 or 148814_._16_._peg_._925.
- NAD + 2-Phenyl-1,3-propanediol monocarbamate <-> NADH + H+ + 3-Carbamoyl-2-phenylpropionaldehyde in the cytosol. 2-phenyl-1,3-propanediol monocarbamate:NAD+ oxidoreductase (EC 1.1.1.1), encoded by 148814_._16_._peg_._400 or 148814_._16_._peg_._608 or 148814_._16_._peg_._925.

Genes: 148814_._16_._peg_._400, 148814_._16_._peg_._608, 148814_._16_._peg_._925

Subsystem: Drug metabolism - cytochrome P450